cholesterol biosynthesis (algae, late side-chain reductase) in Ectocarpus
Subsystem of phaeogem Ectocarpus sp3 FEMALE, a genome-scale metabolic model of Ectocarpus. It holds 5 reactions and 8 genes.

- 31-norcycloartenol => 4α,14α-dimethyl-5α-cholesta-8,24-dien-3β-ol in the cytosol. cycloeucalenol lyase (cyclopropane-decyclizing), encoded by Ecto_sp3_F_contig3502_9898_1.
- 3 dioxygen + 3 a reduced [NADPH-hemoprotein reductase] + 4α,14α-dimethyl-5α-cholesta-8,24-dien-3β-ol => 4 H2O + 3 an oxidized [NADPH-hemoprotein reductase] + H+ + 4α-methyl-5α-cholesta-8,14,24-trien-3β-ol + formate in the cytosol. sterol,NADPH:oxygen oxidoreductase (14-methyl cleaving), encoded by Ecto_sp3_F_contig598_13924_1.
- 4α-methyl-5α-cholesta-8,14,24-trien-3β-ol + NADPH + H+ => 4α-methyl-zymosterol + NADP+ in the cytosol. sterol,NADPH:oxygen oxidoreductase (14-methyl cleaving), encoded by (Ecto_sp3_F_contig193_5635_1) or (Ecto_sp3_F_contig1301_2324_1) or (Ecto_sp3_F_contig50533_12574_1).
- 5α-cholesta-7,24-dien-3β-ol + 2 a ferrocytochrome b5 + dioxygen + 2 H+ => 7-dehydrodesmosterol + 2 a ferricytochrome b5 + 2 H2O in the cytosol. RXN-11887, encoded by Ecto_sp3_F_contig66_14662_1.
- 7-dehydrodesmosterol + NADPH + H+ => desmosterol + NADP+ in the cytosol. RXN66-27, encoded by (Ecto_sp3_F_contig1306_2348_1) or (Ecto_sp3_F_contig455_11716_1).

Genes: Ecto_sp3_F_contig3502_9898_1, Ecto_sp3_F_contig193_5635_1, Ecto_sp3_F_contig1301_2324_1, Ecto_sp3_F_contig50533_12574_1, Ecto_sp3_F_contig598_13924_1, Ecto_sp3_F_contig66_14662_1, Ecto_sp3_F_contig1306_2348_1, Ecto_sp3_F_contig455_11716_1